Path2Models BMID000000140993: Sesquiterpenoid and triterpenoid biosynthesis
Organism: Planctomyces brasiliensis (strain ATCC 49424 / DSM 5305 / JCM 21570 / NBRC 103401 / IFAM 1448)
5 reactions and 6 genes.
The model assigns no subsystems; reactions are grouped by the KEGG pathway of their KEGG reaction, so a group may be only a fragment of its pathway. Arrows are two-way because the pipeline did not curate directions.

1. farnesyl-diphosphate:farnesyl-diphosphate farnesyltransferase, EC 2.5.1.-, 2.5.1.103, 2.5.1.21, 2.5.1.96
   2 Farnesyl diphosphate <-> diphosphate(3-) + presqualene diphosphate  (intracellular)
   Genes: MetaCyc_GH5Q_3560_MONOMER

2. presqualene-diphosphate diphosphate-lyase (reducing, squalene-forming), EC 1.3.1.-, 1.3.1.96, 2.5.1.21
   H(+) + presqualene diphosphate + NADPH <-> diphosphate(3-) + squalene + NADP(+)  (intracellular)
   Genes: MetaCyc_GH5Q_3560_MONOMER

3. squalene,NADPH:oxygen oxidoreductase (2,3-epoxidizing), EC 1.14.13.132, 1.14.99.7
   H(+) + squalene + dioxygen + NADPH <-> (S)-2,3-epoxysqualene + H2O + NADP(+)  (intracellular)

4. squalene mutase (cyclizing), EC 5.4.99.17
   squalene <-> hop-22(29)-ene  (intracellular)
   Genes: Plabr_0011 or Plabr_2149 or Plabr_2180 or MetaCyc_GH5Q_11_MONOMER or MetaCyc_GH5Q_2180_MONOMER

5. squalene mutase (cyclizing), EC 4.2.1.129, 5.4.99.17
   H2O + squalene <-> hopan-22-ol  (intracellular)
   Genes: Plabr_0011 or Plabr_2149 or Plabr_2180

Genes: Plabr_0011, Plabr_2149, Plabr_2180, MetaCyc_GH5Q_11_MONOMER, MetaCyc_GH5Q_2180_MONOMER, MetaCyc_GH5Q_3560_MONOMER